Path2Models BMID000000142521: Reactions with no subsystem (part 4 of 5)
Organism: Corynebacterium glutamicum (strain ATCC 13032 / DSM 20300 / JCM 1318 / LMG 3730 / NCIMB 10025)
738 reactions and 440 genes.

- phytol + NAD(+) <-> phytenal: C20H38O + NADH(2-) + H(+) in the intracellular. RXN66-478, no gene assigned.
- H(+) + NADH(2-) + D-tagaturonate <-> D-altronate + NAD(+) in the intracellular. MNXR4977_i (EC 1.1.1.58), encoded by MetaCyc_GJDM_117_MONOMER.
- H(+) + NADH(2-) + ketone <-> a secondary alcohol + NAD(+) in the intracellular. Secondary_alcohol:NAD+ oxidoreductase (EC 1.1.1.1, 1.1.1.-), encoded by MetaCyc_GJDM_231_MONOMER or MetaCyc_GJDM_2515_MONOMER or MetaCyc_GJDM_2788_MONOMER.
- 2 H(+) + NADH(2-) + actinorhodin intermediate + dioxygen + flavin mononucleotide <-> actinorhodin + FMNH2 + NAD(+) in the intracellular. MNXR63996_i, no gene assigned.
- H(+) + NADH(2-) + 3-methylthiopropanal <-> 3-methylthiopropanol + NAD(+) in the intracellular. MNXR22914_i (EC 1.1.1.1), encoded by MetaCyc_GJDM_231_MONOMER or MetaCyc_GJDM_2515_MONOMER or MetaCyc_GJDM_2788_MONOMER.
- H(+) + NADH(2-) + 3-methoxy-4-hydroxyphenylglycolaldehyde <-> 3-methoxy-4-hydroxyphenylglycol + NAD(+) in the intracellular. MNXR21100_i (EC 1.1.1.1), encoded by MetaCyc_GJDM_231_MONOMER or MetaCyc_GJDM_2515_MONOMER or MetaCyc_GJDM_2788_MONOMER.
- H(+) + NADH(2-) + keto-D-fructuronate <-> D-mannonate + NAD(+) in the intracellular. MNXR37188_i (EC 1.1.1.57), encoded by MetaCyc_GJDM_117_MONOMER.
- phytenal: C20H38O + NAD(+) + H2O <-> phytenate: C20H37O2 + NADH(2-) + 2 H(+) in the intracellular. RXN66-479, encoded by MetaCyc_GJDM_2777_MONOMER.
- phytenate: C20H37O2 + ATP + CoA <-> phytenoyl-CoA: C41H68N7O17P3S + AMP + diphosphate(3-) in the intracellular. RXN66-480, encoded by MetaCyc_GJDM_113_MONOMER or MetaCyc_GJDM_1184_MONOMER or MetaCyc_GJDM_2854_MONOMER or MetaCyc_GJDM_295_MONOMER or MetaCyc_GJDM_406_MONOMER or MetaCyc_GJDM_2275_MONOMER.
- caprate + CoA + ATP <-> diphosphate(3-) + AMP + decanoyl-CoA in the intracellular. MNXR1994_i (EC 6.2.1.3), encoded by MetaCyc_GJDM_113_MONOMER or MetaCyc_GJDM_1184_MONOMER or MetaCyc_GJDM_2854_MONOMER.
- a 2-methyl branched 2,3,4-saturated fatty acid: + CoA + ATP <-> a 2-methyl branched 2,3,4-saturated fatty acyl-CoA: + diphosphate(3-) + AMP in the intracellular. RXN66-483, encoded by MetaCyc_GJDM_113_MONOMER or MetaCyc_GJDM_1184_MONOMER or MetaCyc_GJDM_2854_MONOMER.
- diphosphate(3-) + AMP + linoleoyl-CoA(4-) <-> CoA + linoleate + ATP in the intracellular. MNXR2015_i (EC 6.2.1.3), encoded by MetaCyc_GJDM_113_MONOMER or MetaCyc_GJDM_1184_MONOMER or MetaCyc_GJDM_2854_MONOMER or MetaCyc_GJDM_295_MONOMER or MetaCyc_GJDM_406_MONOMER or MetaCyc_GJDM_2275_MONOMER.
- diphosphate(3-) + AMP + a 3-methyl-branched 2,3,4-saturated fatty acyl-CoA <-> CoA + ATP + a 3-methyl-branched 2,3,4-saturated fatty acid in the intracellular. MNXR64141_i (EC 6.2.1.-), encoded by MetaCyc_GJDM_113_MONOMER or MetaCyc_GJDM_1184_MONOMER or MetaCyc_GJDM_2854_MONOMER.
- diphosphate(3-) + AMP + acyl-CoA <-> CoA + ATP + oleate in the intracellular. MNXR22988_i (EC 6.2.1.3), encoded by MetaCyc_GJDM_113_MONOMER or MetaCyc_GJDM_1184_MONOMER or MetaCyc_GJDM_2854_MONOMER or MetaCyc_GJDM_295_MONOMER or MetaCyc_GJDM_406_MONOMER or MetaCyc_GJDM_2275_MONOMER.
- H2O + a dietary all-trans-retinyl ester <-> oleate + all-trans-retinol in the intracellular. MNXR62631_i (EC 3.1.1.3), encoded by MetaCyc_GJDM_88_MONOMER or MetaCyc_GJDM_89_MONOMER.
- diphosphate(3-) + AMP + oleoyl-CoA(4-) <-> CoA + ATP + oleate in the intracellular. MNXR2010_i (EC 6.2.1.3), encoded by MetaCyc_GJDM_113_MONOMER or MetaCyc_GJDM_1184_MONOMER or MetaCyc_GJDM_2854_MONOMER or MetaCyc_GJDM_295_MONOMER or MetaCyc_GJDM_406_MONOMER or MetaCyc_GJDM_2275_MONOMER.
- H2O + an all-trans-retinyl ester <-> oleate + all-trans-retinol in the intracellular. MNXR22237_i (EC 3.1.1.1), encoded by MetaCyc_GJDM_1120_MONOMER or MetaCyc_GJDM_2279_MONOMER.
- diphosphate(3-) + (Z)-15-tetracosenoyl-CoA + AMP <-> CoA + ATP + nervonate in the intracellular. MNXR55353_i (EC 6.2.1.3), encoded by MetaCyc_GJDM_113_MONOMER or MetaCyc_GJDM_1184_MONOMER or MetaCyc_GJDM_2854_MONOMER or MetaCyc_GJDM_295_MONOMER or MetaCyc_GJDM_406_MONOMER or MetaCyc_GJDM_2275_MONOMER.
- diphosphate(3-) + AMP + octanoyl-CoA(4-) <-> CoA + ATP + octanoate in the intracellular. MNXR2041_i (EC 6.2.1.2, 6.2.1.3), encoded by MetaCyc_GJDM_113_MONOMER or MetaCyc_GJDM_1184_MONOMER or MetaCyc_GJDM_2854_MONOMER.
- Dimethylallyl diphosphate + 3-methyl-1-(2,4,6-trihydroxyphenyl)butan-1-one <-> H(+) + 4-prenylphlorisovalerophenone + diphosphate(3-) in the intracellular. MNXR63392_i (EC 2.5.1.-), encoded by MetaCyc_GJDM_617_MONOMER.
- diphosphate(3-) + diprenylphlorisovalerophenone <-> 4-prenylphlorisovalerophenone + Dimethylallyl diphosphate in the intracellular. MNXR63391_i (EC 2.5.1.-), encoded by MetaCyc_GJDM_617_MONOMER.
- diphosphate(3-) + diprenylphlorisobutyrophenone <-> 4-prenylphlorisobutyrophenone + Dimethylallyl diphosphate in the intracellular. MNXR63394_i (EC 2.5.1.-), encoded by MetaCyc_GJDM_617_MONOMER.
- Dimethylallyl diphosphate + polynucleotide <-> diphosphate(3-) + a tRNA containing N6-dimethylallyladenosine in the intracellular. MNXR63935_i (EC 2.5.1.75), encoded by MetaCyc_GJDM_1923_MONOMER.
- pristanate + CoA + ATP <-> pristanoyl-CoA + diphosphate(3-) + AMP in the intracellular. RXN66-484, encoded by MetaCyc_GJDM_113_MONOMER or MetaCyc_GJDM_1184_MONOMER or MetaCyc_GJDM_2854_MONOMER.
- H(+) + diphosphate(3-) + GTP <-> H(+) + guanosine 3'-diphosphate 5'-triphosphate + H2O in the intracellular. MNXR63945_i (EC 3.1.7.2), encoded by MetaCyc_GJDM_1298_MONOMER.
- diphosphate(3-) + AMP + 3-[(3aS,4S,7aS)-7a-methyl-1,5-dioxo-octahydro-1H-inden-4-yl]propanoyl-CoA <-> CoA + ATP + 9,17-dioxo-1,2,3,4,10,19-hexanorandrostan-5-oate in the intracellular. MNXR22341_i (EC 6.2.1.3), encoded by MetaCyc_GJDM_113_MONOMER or MetaCyc_GJDM_1184_MONOMER or MetaCyc_GJDM_2854_MONOMER or MetaCyc_GJDM_295_MONOMER or MetaCyc_GJDM_406_MONOMER or MetaCyc_GJDM_2275_MONOMER.
- 2 H(+) + 3-oxocholest-4-en-26-oate + CoA + ATP <-> diphosphate(3-) + AMP + 3-oxocholest-4-en-26-oyl-CoA in the intracellular. MNXR62670_i (EC 6.2.1.3), encoded by MetaCyc_GJDM_113_MONOMER or MetaCyc_GJDM_1184_MONOMER or MetaCyc_GJDM_2854_MONOMER or MetaCyc_GJDM_295_MONOMER or MetaCyc_GJDM_406_MONOMER or MetaCyc_GJDM_2275_MONOMER.
- ATP + a glutamine synthase <-> diphosphate(3-) + adenylyl-glutamine synthase in the intracellular. MNXR20434_i (EC 2.7.7.42), encoded by MetaCyc_GJDM_2201_MONOMER.
- diphosphate(3-) + AMP + a (R)-2-hydroxy straight chain 2,3,4-saturated fatty acyl CoA <-> CoA + ATP + a (R)-2-hydroxy straight chain 2,3,4-saturated fatty acid in the intracellular. MNXR64146_i (EC 6.2.1.-), no gene assigned.
- 2 H(+) + 2-Methyl-4-amino-5-hydroxymethylpyrimidine diphosphate + 2-(2-carboxy-4-methylthiazol-5-yl)ethyl phosphate <-> diphosphate(3-) + CO(2) + thiamine(1+) monophosphate(2-) in the intracellular. MNXR62640_i (EC 2.5.1.3), encoded by MetaCyc_GJDM_1450_MONOMER or MetaCyc_GJDM_2015_MONOMER.
- H(+) + CO(2) + deamino α-keto demethylphosphinothricin <-> phosphinomethylisomalate in the intracellular. MNXR21054_i, no gene assigned.
- phosphinomethylmalate <-> phosphinomethylisomalate in the intracellular. MNXR21053_i, encoded by MetaCyc_GJDM_1527_MONOMER.
- H(+) + an octanoyl-[acp] + malonyl-CoA <-> CoA + CO(2) + a 3-oxo-decanoyl-[acp] in the intracellular. MNXR63794_i (EC 2.3.1.41), encoded by MetaCyc_GJDM_831_MONOMER or MetaCyc_GJDM_2474_MONOMER.
- H(+) + NADPH + a 3-oxo-decanoyl-[acp] <-> NADP(+) + an (R)-3-hydroxydecanoyl-[acp] in the intracellular. MNXR23871_i (EC 1.1.1.100), no gene assigned.
- H2O + a trans-Δ2-decenoyl-[acp] <-> an (R)-3-hydroxydecanoyl-[acp] in the intracellular. MNXR20342_i (EC 4.2.1.59), no gene assigned.
- H(+) + NADPH + a trans oct-2-enoyl-[acp] <-> NADP(+) + an octanoyl-[acp] in the intracellular. MNXR23869_i (EC 1.3.1.39), encoded by MetaCyc_GJDM_831_MONOMER or MetaCyc_GJDM_2474_MONOMER.
- H(+) + NADPH + a 3-oxoacyl-[acp] <-> NADP(+) + a (3R)-3-hydroxyacyl-[acyl-carrier protein] in the intracellular. MNXR19616_i (EC 1.1.1.100), encoded by MetaCyc_GJDM_297_MONOMER or MetaCyc_GJDM_333_MONOMER or MetaCyc_GJDM_712_MONOMER or MetaCyc_GJDM_831_MONOMER or MetaCyc_GJDM_2474_MONOMER.
- H2O + a trans-2-enoyl-[acyl-carrier protein] <-> a (3R)-3-hydroxyacyl-[acyl-carrier protein] in the intracellular. MNXR19611_i (EC 4.2.1.59), encoded by MetaCyc_GJDM_831_MONOMER or MetaCyc_GJDM_2474_MONOMER.
- H(+) + NADPH + a crotonyl-[acp] <-> NADP(+) + a butyryl-[acp] in the intracellular. MNXR23862_i (EC 1.3.1.39), encoded by MetaCyc_GJDM_831_MONOMER or MetaCyc_GJDM_2474_MONOMER.
- H(+) + NADPH + a 3-oxo-myristoyl-[acp] <-> NADP(+) + an (3R)-3-hydroxymyristoyl-[acp] in the intracellular. MNXR23878_i (EC 1.1.1.100), no gene assigned.
- H2O + a trans tetradec-2-enoyl-[acp] <-> an (3R)-3-hydroxymyristoyl-[acp] in the intracellular. MNXR23879_i (EC 4.2.1.59), no gene assigned.
- H(+) + NADPH + dTDP-3-N,N-dimethylamino-4-oxo-2,3,6-trideoxy-α-L-glucose <-> NADP(+) + dTDP-L-megosamine in the intracellular. MNXR63147_i (EC 1.1.1.-), no gene assigned.
- H(+) + NADPH + a 3-oxo-octanoyl-[acp] <-> a (R)-3-hydroxyoctanoyl-[acp] + NADP(+) in the intracellular. MNXR23868_i (EC 1.1.1.100), no gene assigned.
- H2O + a trans oct-2-enoyl-[acp] <-> a (R)-3-hydroxyoctanoyl-[acp] in the intracellular. MNXR20007_i (EC 4.2.1.59), no gene assigned.
- H(+) + NADPH + 4-(3'-acetyl-5'-hydroxy-4'-oxo-1',4'-dihydronapthalen-2'-yl)-3-oxobutanoate <-> NADP(+) + (S)-4-(3'-acetyl-5'-hydroxy-4'-oxo-1',4'-dihydronapthalen-2'-yl)-3-hydroxybutanoate in the intracellular. MNXR18770_i (EC 1.1.1.-), no gene assigned.
- H(+) + NADPH + a 3-oxo-dodecanoyl-[acp] <-> a (R)-3-hydroxydodecanoyl-[acp] + NADP(+) in the intracellular. MNXR23874_i (EC 1.1.1.100), no gene assigned.
- H2O + a trans dodec-2-enoyl-[acp] <-> a (R)-3-hydroxydodecanoyl-[acp] in the intracellular. MNXR23875_i (EC 4.2.1.59), encoded by MetaCyc_GJDM_831_MONOMER or MetaCyc_GJDM_2474_MONOMER.
- H(+) + NADPH + an acetoacetyl-[acp] <-> NADP(+) + a (R)-3-hydroxybutanoyl-[acp] in the intracellular. MNXR23861_i (EC 1.1.1.100), encoded by MetaCyc_GJDM_297_MONOMER or MetaCyc_GJDM_333_MONOMER or MetaCyc_GJDM_712_MONOMER or MetaCyc_GJDM_831_MONOMER or MetaCyc_GJDM_2474_MONOMER.
- H2O + a crotonyl-[acp] <-> a (R)-3-hydroxybutanoyl-[acp] in the intracellular. MNXR20006_i (EC 4.2.1.59), encoded by MetaCyc_GJDM_831_MONOMER or MetaCyc_GJDM_2474_MONOMER.
- H(+) + NADPH + a trans tetradec-2-enoyl-[acp] <-> NADP(+) + a myristoyl-[acp] in the intracellular. MNXR23880_i (EC 1.3.1.39), encoded by MetaCyc_GJDM_831_MONOMER or MetaCyc_GJDM_2474_MONOMER.
- H(+) + NADPH + a trans hexadecenoyl-[acp] <-> a palmitoyl-[acp] + NADP(+) in the intracellular. MNXR23883_i (EC 1.3.1.39), encoded by MetaCyc_GJDM_831_MONOMER or MetaCyc_GJDM_2474_MONOMER.
- 1-palmitoyl-sn-glycerol 3-phosphate + a palmitoyl-[acp] <-> dipalmitoyl phosphatidate + holo-[acyl-carrier protein] in the intracellular. MNXR38007_i (EC 2.3.1.51), encoded by MetaCyc_GJDM_2158_MONOMER.
- H(+) + a hexanoyl-[acp] + malonyl-CoA <-> CoA + CO(2) + a 3-oxo-octanoyl-[acp] in the intracellular. MNXR63793_i (EC 2.3.1.41), encoded by MetaCyc_GJDM_831_MONOMER or MetaCyc_GJDM_2474_MONOMER.
- 8 CoA + 8 CO(2) + octaketide <-> a polyketide synthase containing an [acp] domain + 8 malonyl-CoA in the intracellular. MNXR63992_i (EC 2.3.1.-), no gene assigned.
- H(+) + ADP + phosphate + malonyl-CoA <-> acetyl-CoA(4-) + ATP + bicarbonate in the intracellular. MNXR61852_i (EC 6.4.1.2), encoded by MetaCyc_GJDM_826_MONOMER.
- H(+) + ADP + phosphate + (S)-methylmalonyl-CoA <-> ATP + bicarbonate + propanoyl-CoA in the intracellular. MNXR62080_i (EC 6.4.1.3), encoded by MetaCyc_GJDM_2852_MONOMER.
- H2O + 3-[(3aS,4S,5R,7aS)-5-hydroxy-7a-methyl-1-oxo-octahydro-1H-inden-4-yl]-3-oxopropanoyl-CoA <-> H(+) + 3-[(3aS,4S,5R,7aS)-5-hydroxy-7a-methyl-1-oxo-octahydro-1H-indene-4-carboxylate + acetyl-CoA(4-) in the intracellular. MNXR22346_i (EC 3.1.2.-), no gene assigned.
- CoA + 3-oxo-5,6-dehydrosuberyl-CoA <-> acetyl-CoA(4-) + 2,3-dehydroadipyl-CoA in the intracellular. MNXR63950_i (EC 2.3.1.16, 2.3.1.n11), encoded by MetaCyc_GJDM_2368_MONOMER.
- H2O + 2,3-dehydroadipyl-CoA <-> 3-hydroxyadipyl-CoA in the intracellular. MNXR63951_i (EC 4.2.1.17), encoded by MetaCyc_GJDM_912_MONOMER.
- CoA + 3-oxoadipyl-CoA(5-) <-> acetyl-CoA(4-) + succinyl-CoA in the intracellular. MNXR63213_i (EC 2.3.1.174), encoded by MetaCyc_GJDM_2368_MONOMER.
- acetoacetate + succinyl-CoA <-> succinate(2-) + acetoacetyl-CoA in the intracellular. MNXR64155_i (EC 2.8.3.5), no gene assigned.
- acetoacetate + butanoyl-CoA <-> butyrate + acetoacetyl-CoA in the intracellular. MNXR61623_i (EC 2.8.3.9), no gene assigned.
- H(+) + butyrate + 1,2-dibutyrin <-> tributyrin + H2O in the intracellular. MNXR10776_i (EC 3.1.1.13, 3.1.1.2, 3.1.1.3), encoded by MetaCyc_GJDM_88_MONOMER or MetaCyc_GJDM_89_MONOMER.
- H(+) + succinate(2-) + cystathionine <-> L-cysteine zwitterion + O-succinyl-L-homoserinate(1-) in the intracellular. R02508 (EC 2.5.1.48), encoded by cg2687 or cg3086.
- O-phosphonato-L-homoserine(2-) + L-cysteine zwitterion <-> L-cystathionine dizwitterion + phosphate in the intracellular. MNXR20243_i (EC 2.5.1.-), encoded by MetaCyc_GJDM_2767_MONOMER.
- (5-hydroxyindol-3-yl)acetaldehyde + L-cysteine zwitterion <-> 5-hydroxyindole thiazolidine carboxylate + H2O in the intracellular. MNXR21031_i, no gene assigned.
- L-cysteine zwitterion + an L-cysteine desulfurase <-> L-alanine zwitterion + an [L-cysteine desulfurase]-S-sulfanyl-L-cysteine in the intracellular. MNXR24160_i (EC 2.8.1.7), no gene assigned.
- AMP + an L-cysteine desulfurase + a thiocarboxy-adenylated-[ThiS-Protein] <-> an [L-cysteine desulfurase]-S-sulfanyl-L-cysteine + a carboxy-adenylated-[ThiS sulfur-carrier protein] in the intracellular. MNXR22265_i, no gene assigned.
- a ThiI sulfur-carrier protein + AMP + a thiocarboxy-adenylated-[ThiS-Protein] <-> a [ThiI sulfur-carrier protein]-S-sulfanylcysteine + a carboxy-adenylated-[ThiS sulfur-carrier protein] in the intracellular. MNXR24016_i, no gene assigned.
- L-cysteine zwitterion + a [ThiI sulfur-carrier protein]-L-cysteine <-> a [ThiI sulfur-carrier protein]-S-sulfanylcysteine + L-alanine zwitterion in the intracellular. MNXR49832_i (EC 2.8.1.7), encoded by MetaCyc_GJDM_1217_MONOMER.
- 2 H2O + N-acetyl-demethylphophinothricin tripeptide <-> 2 L-alanine zwitterion + N-acetyl demethylphosphinothricin in the intracellular. MNXR21059_i, encoded by MetaCyc_GJDM_2697_MONOMER.
- H2O + 3-sulfino-L-alanine <-> L-alanine zwitterion + HSO(3)(-) in the intracellular. MNXR24150_i (EC 4.4.1.-), encoded by MetaCyc_GJDM_1054_MONOMER or MetaCyc_GJDM_1217_MONOMER.
- H(+) + HSO(3)(-) <-> HSO(3)(-) in the intracellular. MNXR23192_i, no gene assigned.
- H(+) + thioredoxin disulfide + HSO(3)(-) + hydrogen sulfide <-> thioredoxin + trioxidosulfanidosulfate(1-) in the intracellular. MNXR63944_i (EC 2.8.1.-), encoded by MetaCyc_GJDM_2757_MONOMER.
- thioredoxin <-> thioredoxin disulfide + 2 e(-) in the intracellular. MNXR64198_i, no gene assigned.
- thioredoxin + ribonucleoside diphosphate <-> thioredoxin disulfide + H2O + 2'-deoxyribonucleoside diphosphate in the intracellular. 2'-Deoxyribonucleoside diphosphate:oxidized-thioredoxin 2'-oxidoreductase (EC 1.17.4.1), encoded by MetaCyc_GJDM_2504_MONOMER or MetaCyc_GJDM_2509_MONOMER.
- thioredoxin + a protein-L-methionine-(S)-S-oxide <-> thioredoxin disulfide + H2O + L-methionine zwitterion in the intracellular. MNXR63596_i (EC 1.8.4.11), encoded by MetaCyc_GJDM_2905_MONOMER.
- H2O + a protein with N-terminal methionine <-> L-methionine zwitterion + a peptide in the intracellular. MNXR61744_i (EC 3.4.11.18), encoded by MetaCyc_GJDM_557_MONOMER or MetaCyc_GJDM_1986_MONOMER.
- protein polypeptide chain <-> a peptide in the intracellular. MNXR61742_i (EC 3.4.11.15, 3.4.11.20, 3.4.11.21, 3.4.11.3, 3.4.11.6, 3.4.18.1, 3.4.21.-, 3.4.21.1, 3.4.21.10, 3.4.21.100, 3.4.21.102, 3.4.21.103, 3.4.21.106, 3.4.21.107, 3.4.21.108, 3.4.21.109, 3.4.21.112, 3.4.21.117, 3.4.21.118, 3.4.21.12, 3.4.21.19, 3.4.21.2, 3.4.21.20, 3.4.21.25, 3.4.21.26, 3.4.21.3, 3.4.21.34, 3.4.21.35, 3.4.21.36, 3.4.21.37, 3.4.21.39, 3.4.21.4, 3.4.21.48, 3.4.21.49, 3.4.21.50, 3.4.21.53, 3.4.21.57, 3.4.21.59, 3.4.21.61, 3.4.21.62, 3.4.21.63, 3.4.21.64, 3.4.21.65, 3.4.21.66, 3.4.21.67, 3.4.21.70, 3.4.21.71, 3.4.21.76, 3.4.21.78, 3.4.21.79, 3.4.21.80, 3.4.21.81, 3.4.21.82, 3.4.21.90, 3.4.21.91, 3.4.21.92, 3.4.21.93, 3.4.21.94, 3.4.21.96, 3.4.21.97, 3.4.21.99, 3.4.22.1, 3.4.22.10, 3.4.22.15, 3.4.22.16, 3.4.22.2, 3.4.22.25, 3.4.22.27, 3.4.22.3, 3.4.22.30, 3.4.22.31, 3.4.22.32, 3.4.22.33, 3.4.22.34, 3.4.22.35, 3.4.22.37, 3.4.22.38, 3.4.22.39, 3.4.22.41, 3.4.22.42, 3.4.22.43, 3.4.22.44, 3.4.22.46, 3.4.22.47, 3.4.22.48, 3.4.22.50, 3.4.22.51, 3.4.22.52, 3.4.22.6, 3.4.22.67, 3.4.22.7, 3.4.22.8, 3.4.23.1, 3.4.23.12, 3.4.23.16, 3.4.23.18, 3.4.23.19, 3.4.23.2, 3.4.23.20, 3.4.23.21, 3.4.23.22, 3.4.23.23, 3.4.23.24, 3.4.23.25, 3.4.23.26, 3.4.23.28, 3.4.23.29, 3.4.23.3, 3.4.23.30, 3.4.23.31, 3.4.23.32, 3.4.23.34, 3.4.23.40, 3.4.23.41, 3.4.23.42, 3.4.23.44, 3.4.23.47, 3.4.23.49, 3.4.23.5, 3.4.24.1, 3.4.24.11, 3.4.24.12, 3.4.24.15, 3.4.24.17, 3.4.24.18, 3.4.24.20, 3.4.24.21, 3.4.24.22, 3.4.24.23, 3.4.24.24, 3.4.24.25, 3.4.24.26, 3.4.24.27, 3.4.24.28, 3.4.24.29, 3.4.24.30, 3.4.24.31, 3.4.24.33, 3.4.24.34, 3.4.24.35, 3.4.24.36, 3.4.24.37, 3.4.24.38, 3.4.24.39, 3.4.24.40, 3.4.24.41, 3.4.24.42, 3.4.24.43, 3.4.24.44, 3.4.24.45, 3.4.24.46, 3.4.24.47, 3.4.24.48, 3.4.24.49, 3.4.24.50, 3.4.24.51, 3.4.24.52, 3.4.24.53, 3.4.24.54, 3.4.24.6, 3.4.24.60, 3.4.24.61, 3.4.24.62, 3.4.24.63, 3.4.24.65, 3.4.24.66, 3.4.24.67, 3.4.24.69, 3.4.24.72, 3.4.24.73, 3.4.24.74, 3.4.24.78, 3.4.24.81, 3.4.24.83, 3.4.24.85, 3.4.25.1, 5.3.4.1), encoded by MetaCyc_GJDM_1178_MONOMER or MetaCyc_GJDM_1800_MONOMER or MetaCyc_GJDM_2386_MONOMER or MetaCyc_GJDM_2387_MONOMER or MetaCyc_GJDM_351_MONOMER or MetaCyc_GJDM_20_MONOMER or MetaCyc_GJDM_2005_MONOMER.
- oligopeptide <-> a peptide in the intracellular. MNXR61783_i (EC 3.4.21.83, 3.4.24.16, 3.4.24.70), encoded by MetaCyc_GJDM_2585_MONOMER.
- H2O + oligopeptide <-> a peptide + dipeptide in the intracellular. MNXR61756_i (EC 3.4.14.2, 3.4.14.4, 3.4.15.1, 3.4.15.4, 3.4.15.5), encoded by MetaCyc_GJDM_2278_MONOMER.
- H2O + a O-sialoglycoprotein <-> a peptide in the intracellular. MNXR61809_i (EC 3.4.24.57), encoded by MetaCyc_GJDM_592_MONOMER.
- H2O + a peptide <-> an L-amino acid + a peptide in the intracellular. MNXR61739_i (EC 3.4.11.1, 3.4.11.14, 3.4.11.16, 3.4.11.9, 3.4.16.5, 3.4.17.1, 3.4.17.18, 3.4.17.19), encoded by MetaCyc_GJDM_350_MONOMER or MetaCyc_GJDM_589_MONOMER or MetaCyc_GJDM_1485_MONOMER or MetaCyc_GJDM_2178_MONOMER or MetaCyc_GJDM_1603_MONOMER.
- L-proline + an L-amino acid <-> a dipeptide with proline at carboxy terminal + H2O in the intracellular. MNXR36926_i (EC 3.4.13.9), encoded by MetaCyc_GJDM_1473_MONOMER.
- 5-L-glutamyl amino acid + a peptide <-> a (5-L-glutamyl)-L-peptide + an L-amino acid in the intracellular. MNXR61958_i (EC 2.3.2.2), encoded by MetaCyc_GJDM_946_MONOMER.
- H2O + protein polypeptide chain <-> an L-amino acid + a peptide in the intracellular. MNXR61741_i (EC 3.4.11.-, 3.4.11.13, 3.4.11.22, 3.4.11.23), encoded by MetaCyc_GJDM_350_MONOMER or MetaCyc_GJDM_589_MONOMER or MetaCyc_GJDM_1485_MONOMER.
- H2O + peptidoglycan <-> N-acetylmuramate + a peptide in the intracellular. MNXR61806_i (EC 3.4.24.32, 3.5.1.28), encoded by MetaCyc_GJDM_3069_MONOMER.
- H2O + a peptide with a leader sequence <-> a leader sequence + a peptide in the intracellular. MNXR61786_i (EC 3.4.21.89), encoded by MetaCyc_GJDM_1607_MONOMER or MetaCyc_GJDM_2012_MONOMER.
- CoA + O-succinyl-L-homoserinate(1-) <-> L-homoserine zwitterion + succinyl-CoA in the intracellular. MNXR61980_i (EC 2.3.1.46), no gene assigned.
- succinate(2-) + 4-methyl-3-oxoadipyl-CoA <-> 4-methyl-3-oxoadipate + succinyl-CoA in the intracellular. MNXR62144_i (EC 2.8.3.6), encoded by MetaCyc_GJDM_2365_MONOMER or MetaCyc_GJDM_2366_MONOMER.
- 3-oxoadipate + succinyl-CoA <-> 3-oxoadipyl-CoA(5-) + succinate(2-) in the intracellular. MNXR61631_i (EC 2.8.3.6), encoded by MetaCyc_GJDM_2365_MONOMER or MetaCyc_GJDM_2366_MONOMER.
- succinate(2-) + a menaquinone <-> a menaquinol + fumarate(2-) in the intracellular. MNXR52112_i (EC 1.3.5.4), encoded by MetaCyc_GJDM_2604_MONOMER.
- protoporphyrinogen(2-) + 3 a menaquinone <-> 3 a menaquinol + Protoporphyrin in the intracellular. MNXR63934_i (EC 1.3.5.3), no gene assigned.
- a menaquinol + oxaloacetate <-> a menaquinone + (S)-malate in the intracellular. MNXR52452_i (EC 1.1.5.4), encoded by MetaCyc_GJDM_1980_MONOMER.
- a quinone + (S)-malate <-> a quinol + oxaloacetate in the intracellular. MNXR37177_i (EC 1.1.5.4), encoded by MetaCyc_GJDM_1980_MONOMER.
- L-canavanine + fumarate(2-) <-> canavaninosuccinate in the intracellular. MNXR22505_i (EC 4.3.2.1), encoded by MetaCyc_GJDM_1386_MONOMER.
- ADP + phosphate + succinyl-CoA <-> CoA + succinate(2-) + ATP in the intracellular. MNXR64187_i (EC 6.2.1.5), encoded by MetaCyc_GJDM_2551_MONOMER or MetaCyc_GJDM_2552_MONOMER.
- (R)-methylmalonyl-CoA <-> succinyl-CoA in the intracellular. MNXR62033_i (EC 5.4.99.2), encoded by MetaCyc_GJDM_1516_MONOMER or MetaCyc_GJDM_1517_MONOMER.
- H2O + (S)-2,3,4,5-tetrahydrodipicolinate(2-) + succinyl-CoA <-> CoA + L-2-succinylamino-6-oxoheptanedioate(3-) in the intracellular. MNXR64196_i (EC 2.3.1.117), encoded by MetaCyc_GJDM_1095_MONOMER or MetaCyc_GJDM_1093_MONOMER.
- acetyl-CoA(4-) + MNXM94345_i <-> an acetylated histone + CoA in the intracellular. MNXR61978_i (EC 2.3.1.48), encoded by MetaCyc_GJDM_1666_MONOMER.
- CoA + a ribosomal protein-N-acetyl-L-alanine <-> acetyl-CoA(4-) + a ribosomal protein-L-alanine in the intracellular. MNXR19372_i (EC 2.3.1.128), encoded by MetaCyc_GJDM_591_MONOMER or MetaCyc_GJDM_878_MONOMER.
- a biotinylated [BCCP dimer] + malonyl-CoA <-> a carboxylated-biotinylated [BCCP dimer] + acetyl-CoA(4-) in the intracellular. MNXR63875_i (EC 6.4.1.2), encoded by MetaCyc_GJDM_826_MONOMER.
- H(+) + a dodecanoyl-[acp] + malonyl-CoA <-> CoA + CO(2) + a 3-oxo-myristoyl-[acp] in the intracellular. MNXR63796_i (EC 2.3.1.41), encoded by MetaCyc_GJDM_831_MONOMER or MetaCyc_GJDM_2474_MONOMER.
- H(+) + a peptidoglycan with D,D cross-link (E. faecium) + 4 D-alanine zwitterion + Undecaprenyl diphosphate <-> 2 a peptidoglycan dimer (E. faeciums) + 3 H2O in the intracellular. MNXR62358_i (EC 3.4.16.4), encoded by MetaCyc_GJDM_673_MONOMER or MetaCyc_GJDM_2685_MONOMER.
- a peptidoglycan dimer (meso-diaminopimelate containing) + 2 H2O <-> a peptidoglycan with D,D cross-links (meso-diaminopimelate containing) + 2 D-alanine zwitterion + Undecaprenyl diphosphate in the intracellular. MNXR62348_i (EC 3.4.16.4), encoded by MetaCyc_GJDM_673_MONOMER or MetaCyc_GJDM_2685_MONOMER.
- H(+) + a peptidoglycan with D,D cross-link (S. aureus) + 4 D-alanine zwitterion + Undecaprenyl diphosphate <-> 2 a peptidoglycan dimer (S. aureus) + 3 H2O in the intracellular. MNXR62278_i (EC 3.4.16.4), encoded by MetaCyc_GJDM_673_MONOMER or MetaCyc_GJDM_2685_MONOMER.
- D-alanine zwitterion + a N-acetylglucosamine--N-acetylmuramyl-(tetrapeptide) pyrophosphoryl-undecaprenol <-> a lipid II + H2O in the intracellular. MNXR19851_i (EC 3.4.16.4), encoded by MetaCyc_GJDM_673_MONOMER or MetaCyc_GJDM_2685_MONOMER.
- H(+) + a peptidoglycan tetramer with L,D cross-links (L-lys-D-Asn-L-Lys) + 4 D-alanine zwitterion + Undecaprenyl diphosphate <-> 2 a peptidoglycan dimer (tetrapeptide) + 3 H2O in the intracellular. MNXR62356_i (EC 3.4.16.-), no gene assigned.
- D-alanine zwitterion + UDP-N-acetylmuramoyl-L-alanyl-γ-D-glutamyl-L-lysyl-D-alanine <-> UDP-N-acetylmuramoyl-L-alanyl-gamma-D-glutamyl-L-lysyl-D-alanyl-D-alanine(3-) + H2O in the intracellular. MNXR35070_i (EC 3.4.17.14), no gene assigned.
- H(+) + UDP-N-acetylmuramoyl-L-alanyl-gamma-D-glutamyl-L-lysyl-D-alanyl-D-alanine(3-) + ADP + phosphate <-> ATP + D-alanyl-D-alanine + UDP-N-acetylmuramoyl-L-alanyl-D-gamma-glutamyl-L-lysine(3-) in the intracellular. MNXR26369_i (EC 6.3.2.10), encoded by MetaCyc_GJDM_2136_MONOMER.
- UDP-N-acetylmuramoyl-L-alanyl-gamma-D-glutamyl-L-lysyl-D-alanyl-D-alanine(3-) + ditrans,octacis-undecaprenyl phosphate <-> undecaprenyldiphosphonato-N-acetylmuramoyl-L-alanyl-D-gamma-glutamyl-L-lysyl-D-alanyl-D-alanine + UMP(2-) in the intracellular. MNXR36198_i (EC 2.7.8.13), encoded by MetaCyc_GJDM_2135_MONOMER.
- UMP(2-) + H2O <-> uridine + phosphate in the intracellular. RXN-14025, encoded by MetaCyc_GJDM_24_MONOMER or MetaCyc_GJDM_23_MONOMER.
- UDP-N-acetylmuramoyl-L-alanyl-D-glutamyl-6-carboxy-L-lysyl-D-alanyl-D-alanine + trans,octacis-decaprenyl phosphate <-> N-acetylmuramoyl-pentapeptide-diphospho-decaprenol + UMP(2-) in the intracellular. MNXR62269_i (EC 2.7.8.-), encoded by MetaCyc_GJDM_2135_MONOMER.
- H(+) + N-acetylglucosamine--N-acetylmuramyl-(pentapeptide) pyrophosphoryl-decaprenol + UDP <-> N-acetylmuramoyl-pentapeptide-diphospho-decaprenol + UDP-N-acetyl-alpha-D-glucosamine(2-) in the intracellular. MNXR62270_i (EC 2.4.1.227), encoded by MetaCyc_GJDM_2132_MONOMER.
- H(+) + N-acetylmuramoyl-L-alanyl-D-glutamyl-L-lysyl-D-alanine-diphosphoundecaprenyl-N-acetylglucosamine + UDP <-> N-acetylmuramoyl-L-alanyl-γ-D-glutamyl-L-lysyl- D-alanyl-diphosphoundecaprenol + UDP-N-acetyl-alpha-D-glucosamine(2-) in the intracellular. MNXR62354_i (EC 2.4.1.227), encoded by MetaCyc_GJDM_2132_MONOMER.
- ditrans,octacis-undecaprenyl phosphate + UDP-N-acetylmuramoyl-L-alanyl-γ-D-glutamyl-L-lysyl-D-alanine <-> N-acetylmuramoyl-L-alanyl-γ-D-glutamyl-L-lysyl- D-alanyl-diphosphoundecaprenol + UMP(2-) in the intracellular. MNXR37391_i (EC 2.7.8.13), encoded by MetaCyc_GJDM_2135_MONOMER.
- H2O + UDP-sugar <-> 2 H(+) + alpha-D-hexose 1-phosphate(2-) + UMP(2-) in the intracellular. MNXR64216_i (EC 3.6.1.45), encoded by MetaCyc_GJDM_340_MONOMER.
- 4 H2O + 2 a peptidoglycan dimer (mycobacteria) <-> H(+) + a peptidoglycan with D,D cross-links (mycobacteria) + 4 D-alanine zwitterion + ω, mono-trans,octa-cis-decaprenyl diphosphate in the intracellular. MNXR21182_i, encoded by MetaCyc_GJDM_290_MONOMER.
- H(+) + ω, mono-trans,octa-cis-decaprenyl diphosphate + a peptidoglycan dimer (mycobacteria) <-> 2 N-acetylglucosamine--N-acetylmuramyl-(pentapeptide) pyrophosphoryl-decaprenol in the intracellular. MNXR21372_i (EC 2.4.1.-), encoded by MetaCyc_GJDM_290_MONOMER.
- 4 H2O + 2 a peptidoglycan dimer (mycobacteria) <-> H(+) + a peptidoglycan with L,D cross-links (mycobacteria) + 4 D-alanine zwitterion + ω, mono-trans,octa-cis-decaprenyl diphosphate in the intracellular. MNXR21181_i, encoded by MetaCyc_GJDM_2451_MONOMER.
- NH4(+) + hydrogen peroxide + pyruvate <-> D-alanine zwitterion + H2O + dioxygen in the intracellular. D-alanine:oxygen oxidoreductase (deaminating) (EC 1.4.3.19, 1.4.3.3), no gene assigned.
- 2 H(+) + 2 superoxide <-> hydrogen peroxide + dioxygen in the intracellular. superoxide:superoxide oxidoreductase (EC 1.15.1.1), encoded by MetaCyc_GJDM_2906_MONOMER.
- dioxygen + dinitrogen <-> 2 nitric oxide in the intracellular. R09996, no gene assigned.
- 5,6,7,8-tetrahydrobiopterin + dioxygen + L-phenylalanine <-> 4a-hydroxytetrahydrobiopterin + L-tyrosine zwitterion in the intracellular. L-phenylalanine,tetrahydrobiopterin:oxygen oxidoreductase(4-hydroxylating) (EC 1.14.16.1), no gene assigned.
- undecaprenyldiphosphonato-N-acetyl-(N-acetylglucosaminyl)muramoyl-L-alanyl-gamma-D-glutamyl-L-lysyl-D-alanyl-D-alanine + peptidoglycan <-> peptidoglycan + Undecaprenyl diphosphate in the intracellular. MNXR61525_i (EC 2.4.1.129), encoded by MetaCyc_GJDM_290_MONOMER.
- H(+) + a peptidoglycan dimer (meso-diaminopimelate containing) + Undecaprenyl diphosphate <-> 2 N-acetylmuramoyl-L-alanyl-D-glutamyl-meso-2,6-diaminopimelyl-D-alanyl-D-alanine-diphosphoundecaprenyl-N-acetylglucosamine in the intracellular. MNXR63920_i (EC 2.4.1.129), encoded by MetaCyc_GJDM_2138_MONOMER.
- sn-glycerol 1-phosphate(2-) + a diacylglycerol prolipoprotein <-> a prolipoprotein + sn-glycerol 3-phosphate(2-) in the intracellular. MNXR63856_i, encoded by MetaCyc_GJDM_2063_MONOMER.
- a prolipoprotein + H2O <-> a cleaved lipoprotein signal peptide + lipoprotein in the intracellular. MNXR61799_i (EC 3.4.23.36), encoded by MetaCyc_GJDM_1607_MONOMER or MetaCyc_GJDM_2112_MONOMER.
- H2O + glycerol 1-phosphodiester <-> H(+) + sn-glycerol 3-phosphate(2-) + a primary alcohol in the intracellular. Glycerophosphodiester glycerophosphohydrolase (EC 3.1.4.46), encoded by MetaCyc_GJDM_1372_MONOMER or MetaCyc_GJDM_2887_MONOMER.
- acceptor beta-D-glucuronoside + H2O <-> a primary alcohol + D-glucuronate in the intracellular. MNXR61891_i (EC 3.2.1.31), no gene assigned.
- keto-D-fructuronate <-> D-glucuronate in the intracellular. MNXR61965_i (EC 5.3.1.12), encoded by MetaCyc_GJDM_2463_MONOMER.
- nitrite + ferricytochrome <-> nitrate + ferrocytochrome in the intracellular. MNXR62049_i (EC 1.9.6.1), no gene assigned.
- H(+) + isobutyryl-CoA + FAD <-> H(+) + FADH2 + methylacrylyl-CoA in the intracellular. MNXR62024_i (EC 1.3.8.-), encoded by MetaCyc_GJDM_299_MONOMER.